# Cardiolipin Biosynthesis CL(18:1(9Z)/18:1(11Z)/18:3(9Z,12Z,15Z)/20:4(5Z,8Z,11Z,14Z)) (SMP0099404, PW100427)

Organism: Drosophila melanogaster
Category: Metabolic

## Description
Cardiolipin (CL) is an important component of the inner mitochondrial membrane where it constitutes about 20% of the total lipid composition. It is essential for the optimal function of numerous enzymes that are involved in mitochondrial energy metabolism (Wikipedia). Cardiolipin biosynthesis occurs mainly in the mitochondria, but there also exists an alternative synthesis route for CDP-diacylglycerol that takes place in the endoplasmic reticulum. This second route may supplement this pathway. All membrane-localized enzymes are coloured dark green in the image. First, dihydroxyacetone phosphate (or glycerone phosphate) from glycolysis is used by the cytosolic enzyme glycerol-3-phosphate dehydrogenase [NAD(+)] to synthesize sn-glycerol 3-phosphate. Second, the mitochondrial outer membrane enzyme glycerol-3-phosphate acyltransferase esterifies an acyl-group to the sn-1 position of sn-glycerol 3-phosphate to form 1-acyl-sn-glycerol 3-phosphate (lysophosphatidic acid or LPA). Third, the enzyme 1-acyl-sn-glycerol-3-phosphate acyltransferase converts LPA into phosphatidic acid (PA or 1,2-diacyl-sn-glycerol 3-phosphate) by esterifying an acyl-group to the sn-2 position of the glycerol backbone. PA is then transferred to the inner mitochondrial membrane to continue cardiolipin synthesis. Fourth, magnesium-dependent phosphatidate cytidylyltransferase catalyzes the conversion of PA into CDP-diacylglycerol. Fifth, CDP-diacylglycerol--glycerol-3-phosphate 3-phosphatidyltransferase synthesizes phosphatidylglycerophosphate (PGP). Sixth, phosphatidylglycerophosphatase and protein-tyrosine phosphatase dephosphorylates PGP to form phosphatidylglycerol (PG). Last, cardiolipin synthase catalyzes the synthesis of cardiolipin by transferring a phosphatidyl group from a second CDP-diacylglycerol to PG. It requires a divalent metal cation cofactor.

## Reactions and transport
1. NADH + Dihydroxyacetone phosphate + Hydrogen Ion => NAD + Glycerol 3-phosphate; enzyme: Glycerol-3-phosphate dehydrogenase [NAD(+)], cytoplasmic (Gpdh)
2. Oleoyl-CoA + Glycerol 3-phosphate => Coenzyme A + LPA(18:1(9Z)/0:0); enzyme: BcDNA.GH07066 (mino)
3. LPA(18:1(9Z)/0:0) + cis-Vaccenoyl-CoA => Coenzyme A + PA(18:1(9Z)/18:1(11Z)); enzyme: 1-acyl-sn-glycerol-3-phosphate acyltransferase (Agpat1)
4. Transport: PA(18:1(9Z)/18:1(11Z)) [Mitochondrial Outer Membrane] => PA(18:1(9Z)/18:1(11Z)) [Mitochondrial Inner Membrane]
5. Cytidine triphosphate + PA(18:1(9Z)/18:1(11Z)) => CDP-DG(18:1(9Z)/18:1(11Z)) + Pyrophosphate; enzyme: Phosphatidate cytidylyltransferase (CdsA-RA); EC 2.7.7.41
6. CDP-DG(18:1(9Z)/18:1(11Z)) + Glycerol 3-phosphate => Cytidine monophosphate + PGP(18:1(9Z)/18:1(11Z)); enzyme: CDP-diacylglycerol--glycerol-3-phosphate 3-phosphatidyltransferase (PL D); EC 2.7.8.5
7. Water + PGP(18:1(9Z)/18:1(11Z)) => PG(18:1(9Z)/18:1(11Z)) + Phosphate; enzyme: Phosphatidylglycerophosphatase and protein-tyrosine phosphatase 1 (PTPMT1)
8. CDP-DG(18:3(9Z,12Z,15Z)/20:4(5Z,8Z,11Z,14Z)) + PG(18:1(9Z)/18:1(11Z)) => Cytidine monophosphate + CL(18:1(9Z)/18:1(11Z)/18:3(9Z,12Z,15Z)/20:4(5Z,8Z,11Z,14Z)); enzyme: Probable cardiolipin synthase (CMP-forming) (CLS)

## Linked pathways
Glycolysis via Dihydroxyacetone phosphate

## Proteins
Phosphatidate cytidylyltransferase (CdsA-RA, B6IDT4); BcDNA.GH07066 (mino, Q9Y137); 1-acyl-sn-glycerol-3-phosphate acyltransferase (Agpat1, Q9VYJ4); Glycerol-3-phosphate dehydrogenase [NAD(+)], cytoplasmic (Gpdh, Q9VML0); CDP-diacylglycerol--glycerol-3-phosphate 3-phosphatidyltransferase (PL D, Q9VE36); Phosphatidylglycerophosphatase and protein-tyrosine phosphatase 1 (PTPMT1, Q9VCI6); Probable cardiolipin synthase (CMP-forming) (CLS, Q9VBN4)

## Metabolites
CDP-DG(18:1(9Z)/18:1(11Z)); CDP-DG(18:3(9Z,12Z,15Z)/20:4(5Z,8Z,11Z,14Z)); CL(18:1(9Z)/18:1(11Z)/18:3(9Z,12Z,15Z)/20:4(5Z,8Z,11Z,14Z)); Coenzyme A; Cytidine monophosphate; Cytidine triphosphate; Dihydroxyacetone phosphate; Glycerol 3-phosphate; Hydrogen Ion; LPA(18:1(9Z)/0:0); NAD; NADH; Oleoyl-CoA; PA(18:1(9Z)/18:1(11Z)); PG(18:1(9Z)/18:1(11Z)); PGP(18:1(9Z)/18:1(11Z)); Phosphate; Pyrophosphate; Water; cis-Vaccenoyl-CoA